Cardiolipin Biosynthesis CL(18:1(9Z)/18:1(11Z)/18:2(9Z,12Z)/20:0) (SMP0084825, PW085843)

Organism: Caenorhabditis elegans
Category: Metabolic

Description
Cardiolipin (CL) is an important component of the inner mitochondrial membrane where it constitutes about 20% of the total lipid composition. It is essential for the optimal function of numerous enzymes that are involved in mitochondrial energy metabolism (Wikipedia). Cardiolipin biosynthesis occurs mainly in the mitochondria, but there also exists an alternative synthesis route for CDP-diacylglycerol that takes place in the endoplasmic reticulum. This second route may supplement this pathway. All membrane-localized enzymes are coloured dark green in the image. First, dihydroxyacetone phosphate (or glycerone phosphate) from glycolysis is used by the cytosolic enzyme glycerol-3-phosphate dehydrogenase [NAD(+)] to synthesize sn-glycerol 3-phosphate. Second, the mitochondrial outer membrane enzyme glycerol-3-phosphate acyltransferase esterifies an acyl-group to the sn-1 position of sn-glycerol 3-phosphate to form 1-acyl-sn-glycerol 3-phosphate (lysophosphatidic acid or LPA). Third, the enzyme 1-acyl-sn-glycerol-3-phosphate acyltransferase converts LPA into phosphatidic acid (PA or 1,2-diacyl-sn-glycerol 3-phosphate) by esterifying an acyl-group to the sn-2 position of the glycerol backbone. PA is then transferred to the inner mitochondrial membrane to continue cardiolipin synthesis. Fourth, magnesium-dependent phosphatidate cytidylyltransferase catalyzes the conversion of PA into CDP-diacylglycerol. Fifth, CDP-diacylglycerol--glycerol-3-phosphate 3-phosphatidyltransferase synthesizes phosphatidylglycerophosphate (PGP). Sixth, phosphatidylglycerophosphatase and protein-tyrosine phosphatase dephosphorylates PGP to form phosphatidylglycerol (PG). Last, cardiolipin synthase catalyzes the synthesis of cardiolipin by transferring a phosphatidyl group from a second CDP-diacylglycerol to PG.

Reactions
1. NADH + Dihydroxyacetone phosphate + Hydrogen Ion => NAD + Glycerol 3-phosphate; catalysed by Glycerol-3-phosphate dehydrogenase [NAD(+)], cytoplasmic (gpdh-2)
2. Oleoyl-CoA + Glycerol 3-phosphate => Coenzyme A + LPA(18:1(9Z)/0:0); catalysed by Probable glycerol-3-phosphate acyltransferase, mitochondrial (acl-6)
3. LPA(18:1(9Z)/0:0) + cis-Vaccenoyl-CoA => Coenzyme A + PA(18:1(9Z)/18:1(11Z)); catalysed by Putative 1-acyl-sn-glycerol-3-phosphate acyltransferase acl-1 (acl-1)
4. Transport: PA(18:1(9Z)/18:1(11Z)) [Mitochondrial Outer Membrane] => PA(18:1(9Z)/18:1(11Z)) [Mitochondrial Inner Membrane]
5. Cytidine triphosphate + PA(18:1(9Z)/18:1(11Z)) => CDP-DG(18:1(9Z)/18:1(11Z)) + Pyrophosphate; catalysed by Phosphatidate cytidylyltransferase (cdgs-1); EC 2.7.7.41
6. CDP-DG(18:1(9Z)/18:1(11Z)) + Glycerol 3-phosphate => Cytidine monophosphate + PGP(18:1(9Z)/18:1(11Z)); catalysed by CDP-diacylglycerol--glycerol-3-phosphate 3-phosphatidyltransferase (pgs-1); EC 2.7.8.5
7. Water + PGP(18:1(9Z)/18:1(11Z)) => PG(18:1(9Z)/18:1(11Z)) + Phosphate; catalysed by Uncharacterized protein (F13D11.3)
8. PG(18:1(9Z)/18:1(11Z)) + CDP-DG(18:2(9Z,12Z)/20:0) => Cytidine monophosphate + CL(18:1(9Z)/18:1(11Z)/18:2(9Z,12Z)/20:0); catalysed by Probable cardiolipin synthase (CMP-forming) (crls-1)

Linked pathways
Glycolysis via Dihydroxyacetone phosphate

Proteins
Probable glycerol-3-phosphate dehydrogenase 2 (gpdh-2, P34517); Probable cardiolipin synthase (CMP-forming) (crls-1, O01916); Uncharacterized protein (F13D11.3, Q19388); CDP-diacylglycerol--glycerol-3-phosphate 3-phosphatidyltransferase (pgs-1, Q9BL79); Phosphatidate cytidylyltransferase (cdgs-1, P53439); Putative 1-acyl-sn-glycerol-3-phosphate acyltransferase acl-1 (acl-1, Q93841); Probable glycerol-3-phosphate acyltransferase, mitochondrial (acl-6, Q22949)

Metabolites
CDP-DG(18:1(9Z)/18:1(11Z)); CDP-DG(18:2(9Z,12Z)/20:0); CL(18:1(9Z)/18:1(11Z)/18:2(9Z,12Z)/20:0); Coenzyme A; Cytidine monophosphate; Cytidine triphosphate; Dihydroxyacetone phosphate; Glycerol 3-phosphate; Hydrogen Ion; LPA(18:1(9Z)/0:0); NAD; NADH; Oleoyl-CoA; PA(18:1(9Z)/18:1(11Z)); PG(18:1(9Z)/18:1(11Z)); PGP(18:1(9Z)/18:1(11Z)); Phosphate; Pyrophosphate; Water; cis-Vaccenoyl-CoA